Pathway: Fatty acid metabolism - Aquisphaera giovannonii
KEGG pathway agv01212
Organism: Aquisphaera giovannonii (Prokaryotes > Bacteria > Planctomycetota > Aquisphaera)
Derived from the reference map by orthology, which does not show that the pathway is active here.
Class: Pathway map

## Fatty acid biosynthesis, elongation (module M00083, complete in this genome)
(1) Acetyl-[acyl-carrier protein] + Malonyl-[acyl-carrier protein] => Acetoacetyl-[acp]. Acetyl-[acyl-carrier protein] + Malonyl-[acyl-carrier protein] <=> Acetoacetyl-[acp] + CO2 + Acyl-carrier protein (R04355, EC 2.3.1.179). Catalysed by 3-oxoacyl-[acyl-carrier-protein] synthase II: fabF_1 (OJF2_07950), fabF_2 (OJF2_22140), fabF_3 (OJF2_25160), fabF_4 (OJF2_25170), fabF_5 (OJF2_47340), fabF_6 (OJF2_55460), fabF_7 (OJF2_57490), fabF_8 (OJF2_62200).
(2) Acetoacetyl-[acp] => (3R)-3-Hydroxybutanoyl-[acyl-carrier protein]. (3R)-3-Hydroxybutanoyl-[acyl-carrier protein] + NADP+ <=> Acetoacetyl-[acp] + NADPH + H+ (R04533, EC 1.1.1.100). Catalysed by 3-oxoacyl-[acyl-carrier protein] reductase: fabG_2 (OJF2_03030), fabG_3 (OJF2_07970), fabG_5 (OJF2_12050), fabG_7 (OJF2_37030), fabG_10 (OJF2_44190), bdcA (OJF2_46170), fabG_13 (OJF2_59220), fabG_14 (OJF2_61770), fabG_16 (OJF2_70870).
(3) (3R)-3-Hydroxybutanoyl-[acyl-carrier protein] => But-2-enoyl-[acyl-carrier protein]. (3R)-3-Hydroxybutanoyl-[acyl-carrier protein] <=> But-2-enoyl-[acyl-carrier protein] + H2O (R04428, EC 4.2.1.59). Catalysed by 3-hydroxyacyl-[acyl-carrier-protein] dehydratase: fabZ_1 (OJF2_22410), fabZ_2 (OJF2_25130), fabZ_3 (OJF2_25150); UDP-3-O-[3-hydroxymyristoyl] N-acetylglucosamine deacetylase / 3-hydroxyacyl-[acyl-carrier-protein] dehydratase: lpxC (OJF2_65600).
(4) But-2-enoyl-[acyl-carrier protein] => Butyryl-[acp]. Butyryl-[acp] + NAD+ <=> But-2-enoyl-[acyl-carrier protein] + NADH + H+ (R04429, EC 1.3.1.9). Catalysed by enoyl-[acyl-carrier protein] reductase I: fabI (OJF2_12450). Alternatively: Butyryl-[acp] + NADP+ <=> But-2-enoyl-[acyl-carrier protein] + NADPH + H+ (R04430, EC 1.3.1.10). Catalysed by enoyl-[acyl-carrier protein] reductase I: fabI.
(5) Butyryl-[acp] + Malonyl-[acyl-carrier protein] => 3-Oxohexanoyl-[acp]. Butyryl-[acp] + Malonyl-[acyl-carrier protein] <=> 3-Oxohexanoyl-[acp] + CO2 + Acyl-carrier protein (R04952, EC 2.3.1.179). Catalysed by 3-oxoacyl-[acyl-carrier-protein] synthase II: fabF_1, fabF_2, fabF_3, fabF_4, fabF_5, fabF_6, fabF_7, fabF_8.
(6) 3-Oxohexanoyl-[acp] => (3R)-3-Hydroxyhexanoyl-[acyl-carrier protein]. (3R)-3-Hydroxyhexanoyl-[acyl-carrier protein] + NADP+ <=> 3-Oxohexanoyl-[acp] + NADPH + H+ (R04953, EC 1.1.1.100). Catalysed by 3-oxoacyl-[acyl-carrier protein] reductase: fabG_2, fabG_3, fabG_5, fabG_7, fabG_10, bdcA, fabG_13, fabG_14, fabG_16.
(7) (3R)-3-Hydroxyhexanoyl-[acyl-carrier protein] => trans-Hex-2-enoyl-[acp]. (3R)-3-Hydroxyhexanoyl-[acyl-carrier protein] <=> trans-Hex-2-enoyl-[acp] + H2O (R04954, EC 4.2.1.59). Catalysed by 3-hydroxyacyl-[acyl-carrier-protein] dehydratase: fabZ_1, fabZ_2, fabZ_3; UDP-3-O-[3-hydroxymyristoyl] N-acetylglucosamine deacetylase / 3-hydroxyacyl-[acyl-carrier-protein] dehydratase: lpxC.
(8) trans-Hex-2-enoyl-[acp] => Hexanoyl-[acp]. Hexanoyl-[acp] + NAD+ <=> trans-Hex-2-enoyl-[acp] + NADH + H+ (R04955, EC 1.3.1.9). Catalysed by enoyl-[acyl-carrier protein] reductase I: fabI. Alternatively: Hexanoyl-[acp] + NADP+ <=> trans-Hex-2-enoyl-[acp] + NADPH + H+ (R04956, EC 1.3.1.10). Catalysed by enoyl-[acyl-carrier protein] reductase I: fabI.
(9) Hexanoyl-[acp] + Malonyl-[acyl-carrier protein] => 3-Oxooctanoyl-[acp]. Hexanoyl-[acp] + Malonyl-[acyl-carrier protein] <=> 3-Oxooctanoyl-[acp] + CO2 + Acyl-carrier protein (R04957, EC 2.3.1.179). Catalysed by 3-oxoacyl-[acyl-carrier-protein] synthase II: fabF_1, fabF_2, fabF_3, fabF_4, fabF_5, fabF_6, fabF_7, fabF_8.
(10) 3-Oxooctanoyl-[acp] => (3R)-3-Hydroxyoctanoyl-[acyl-carrier protein]. (3R)-3-Hydroxyoctanoyl-[acyl-carrier protein] + NADP+ <=> 3-Oxooctanoyl-[acp] + NADPH + H+ (R04536, EC 1.1.1.100). Catalysed by 3-oxoacyl-[acyl-carrier protein] reductase: fabG_2, fabG_3, fabG_5, fabG_7, fabG_10, bdcA, fabG_13, fabG_14, fabG_16.
(11) (3R)-3-Hydroxyoctanoyl-[acyl-carrier protein] => trans-Oct-2-enoyl-[acp]. (3R)-3-Hydroxyoctanoyl-[acyl-carrier protein] <=> trans-Oct-2-enoyl-[acp] + H2O (R04537, EC 4.2.1.59). Catalysed by 3-hydroxyacyl-[acyl-carrier-protein] dehydratase: fabZ_1, fabZ_2, fabZ_3; UDP-3-O-[3-hydroxymyristoyl] N-acetylglucosamine deacetylase / 3-hydroxyacyl-[acyl-carrier-protein] dehydratase: lpxC.
(12) trans-Oct-2-enoyl-[acp] => Octanoyl-[acp]. Octanoyl-[acp] + NAD+ <=> trans-Oct-2-enoyl-[acp] + NADH + H+ (R04958, EC 1.3.1.9). Catalysed by enoyl-[acyl-carrier protein] reductase I: fabI. Alternatively: Octanoyl-[acp] + NADP+ <=> trans-Oct-2-enoyl-[acp] + NADPH + H+ (R04959, EC 1.3.1.10). Catalysed by enoyl-[acyl-carrier protein] reductase I: fabI.
(13) Octanoyl-[acp] + Malonyl-[acyl-carrier protein] => 3-Oxodecanoyl-[acp]. Octanoyl-[acp] + Malonyl-[acyl-carrier protein] <=> 3-Oxodecanoyl-[acp] + CO2 + Acyl-carrier protein (R04960, EC 2.3.1.179). Catalysed by 3-oxoacyl-[acyl-carrier-protein] synthase II: fabF_1, fabF_2, fabF_3, fabF_4, fabF_5, fabF_6, fabF_7, fabF_8.
(14) 3-Oxodecanoyl-[acp] => (3R)-3-Hydroxydecanoyl-[acyl-carrier protein]. (3R)-3-Hydroxydecanoyl-[acyl-carrier protein] + NADP+ <=> 3-Oxodecanoyl-[acp] + NADPH (R04534, EC 1.1.1.100). Catalysed by 3-oxoacyl-[acyl-carrier protein] reductase: fabG_2, fabG_3, fabG_5, fabG_7, fabG_10, bdcA, fabG_13, fabG_14, fabG_16.
(15) (3R)-3-Hydroxydecanoyl-[acyl-carrier protein] => trans-Dec-2-enoyl-[acp]. (3R)-3-Hydroxydecanoyl-[acyl-carrier protein] <=> trans-Dec-2-enoyl-[acp] + H2O (R04535, EC 4.2.1.59). Catalysed by 3-hydroxyacyl-[acyl-carrier-protein] dehydratase: fabZ_1, fabZ_2, fabZ_3; UDP-3-O-[3-hydroxymyristoyl] N-acetylglucosamine deacetylase / 3-hydroxyacyl-[acyl-carrier-protein] dehydratase: lpxC.
(16) trans-Dec-2-enoyl-[acp] => Decanoyl-[acp]. Decanoyl-[acp] + NAD+ <=> trans-Dec-2-enoyl-[acp] + NADH + H+ (R04961, EC 1.3.1.9). Catalysed by enoyl-[acyl-carrier protein] reductase I: fabI. Alternatively: Decanoyl-[acp] + NADP+ <=> trans-Dec-2-enoyl-[acp] + NADPH + H+ (R04962, EC 1.3.1.10). Catalysed by enoyl-[acyl-carrier protein] reductase I: fabI.
(17) Decanoyl-[acp] + Malonyl-[acyl-carrier protein] => 3-Oxododecanoyl-[acp]. Decanoyl-[acp] + Malonyl-[acyl-carrier protein] <=> 3-Oxododecanoyl-[acp] + CO2 + Acyl-carrier protein (R04963, EC 2.3.1.179). Catalysed by 3-oxoacyl-[acyl-carrier-protein] synthase II: fabF_1, fabF_2, fabF_3, fabF_4, fabF_5, fabF_6, fabF_7, fabF_8.
(18) 3-Oxododecanoyl-[acp] => (3R)-3-Hydroxydodecanoyl-[acyl-carrier protein]. (3R)-3-Hydroxydodecanoyl-[acyl-carrier protein] + NADP+ <=> 3-Oxododecanoyl-[acp] + NADPH + H+ (R04964, EC 1.1.1.100). Catalysed by 3-oxoacyl-[acyl-carrier protein] reductase: fabG_2, fabG_3, fabG_5, fabG_7, fabG_10, bdcA, fabG_13, fabG_14, fabG_16.
(19) (3R)-3-Hydroxydodecanoyl-[acyl-carrier protein] => trans-Dodec-2-enoyl-[acp]. (3R)-3-Hydroxydodecanoyl-[acyl-carrier protein] <=> trans-Dodec-2-enoyl-[acp] + H2O (R04965, EC 4.2.1.59). Catalysed by 3-hydroxyacyl-[acyl-carrier-protein] dehydratase: fabZ_1, fabZ_2, fabZ_3; UDP-3-O-[3-hydroxymyristoyl] N-acetylglucosamine deacetylase / 3-hydroxyacyl-[acyl-carrier-protein] dehydratase: lpxC.
(20) trans-Dodec-2-enoyl-[acp] => Dodecanoyl-[acyl-carrier protein]. Dodecanoyl-[acyl-carrier protein] + NAD+ <=> trans-Dodec-2-enoyl-[acp] + NADH + H+ (R04724, EC 1.3.1.9). Catalysed by enoyl-[acyl-carrier protein] reductase I: fabI. Alternatively: Dodecanoyl-[acyl-carrier protein] + NADP+ <=> trans-Dodec-2-enoyl-[acp] + NADPH + H+ (R04725, EC 1.3.1.10). Catalysed by enoyl-[acyl-carrier protein] reductase I: fabI.
(21) Dodecanoyl-[acyl-carrier protein] + Malonyl-[acyl-carrier protein] => 3-Oxotetradecanoyl-[acp]. Dodecanoyl-[acyl-carrier protein] + Malonyl-[acyl-carrier protein] <=> 3-Oxotetradecanoyl-[acp] + CO2 + Acyl-carrier protein (R04726, EC 2.3.1.179). Catalysed by 3-oxoacyl-[acyl-carrier-protein] synthase II: fabF_1, fabF_2, fabF_3, fabF_4, fabF_5, fabF_6, fabF_7, fabF_8.
(22) 3-Oxotetradecanoyl-[acp] => (3R)-3-Hydroxytetradecanoyl-[acyl-carrier protein]. (3R)-3-Hydroxytetradecanoyl-[acyl-carrier protein] + NADP+ <=> 3-Oxotetradecanoyl-[acp] + NADPH + H+ (R04566, EC 1.1.1.100). Catalysed by 3-oxoacyl-[acyl-carrier protein] reductase: fabG_2, fabG_3, fabG_5, fabG_7, fabG_10, bdcA, fabG_13, fabG_14, fabG_16.
(23) (3R)-3-Hydroxytetradecanoyl-[acyl-carrier protein] => trans-Tetradec-2-enoyl-[acp]. (3R)-3-Hydroxytetradecanoyl-[acyl-carrier protein] <=> trans-Tetradec-2-enoyl-[acp] + H2O (R04568, EC 4.2.1.59). Catalysed by 3-hydroxyacyl-[acyl-carrier-protein] dehydratase: fabZ_1, fabZ_2, fabZ_3; UDP-3-O-[3-hydroxymyristoyl] N-acetylglucosamine deacetylase / 3-hydroxyacyl-[acyl-carrier-protein] dehydratase: lpxC.
(24) trans-Tetradec-2-enoyl-[acp] => Tetradecanoyl-[acp]. Tetradecanoyl-[acp] + NAD+ <=> trans-Tetradec-2-enoyl-[acp] + NADH + H+ (R04966, EC 1.3.1.9). Catalysed by enoyl-[acyl-carrier protein] reductase I: fabI. Alternatively: Tetradecanoyl-[acp] + NADP+ <=> trans-Tetradec-2-enoyl-[acp] + NADPH + H+ (R04967, EC 1.3.1.10). Catalysed by enoyl-[acyl-carrier protein] reductase I: fabI.
(25) Tetradecanoyl-[acp] + Malonyl-[acyl-carrier protein] => 3-Oxohexadecanoyl-[acp]. Tetradecanoyl-[acp] + Malonyl-[acyl-carrier protein] <=> 3-Oxohexadecanoyl-[acp] + CO2 + Acyl-carrier protein (R04968, EC 2.3.1.179). Catalysed by 3-oxoacyl-[acyl-carrier-protein] synthase II: fabF_1, fabF_2, fabF_3, fabF_4, fabF_5, fabF_6, fabF_7, fabF_8.
(26) 3-Oxohexadecanoyl-[acp] => (3R)-3-Hydroxypalmitoyl-[acyl-carrier protein]. (3R)-3-Hydroxypalmitoyl-[acyl-carrier protein] + NADP+ <=> 3-Oxohexadecanoyl-[acp] + NADPH + H+ (R04543, EC 1.1.1.100). Catalysed by 3-oxoacyl-[acyl-carrier protein] reductase: fabG_2, fabG_3, fabG_5, fabG_7, fabG_10, bdcA, fabG_13, fabG_14, fabG_16.
(27) (3R)-3-Hydroxypalmitoyl-[acyl-carrier protein] => trans-Hexadec-2-enoyl-[acp]. (3R)-3-Hydroxypalmitoyl-[acyl-carrier protein] <=> trans-Hexadec-2-enoyl-[acp] + H2O (R04544, EC 4.2.1.59). Catalysed by 3-hydroxyacyl-[acyl-carrier-protein] dehydratase: fabZ_1, fabZ_2, fabZ_3; UDP-3-O-[3-hydroxymyristoyl] N-acetylglucosamine deacetylase / 3-hydroxyacyl-[acyl-carrier-protein] dehydratase: lpxC.
(28) trans-Hexadec-2-enoyl-[acp] => Hexadecanoyl-[acp]. Hexadecanoyl-[acp] + NAD+ <=> trans-Hexadec-2-enoyl-[acp] + NADH + H+ (R04969, EC 1.3.1.9). Catalysed by enoyl-[acyl-carrier protein] reductase I: fabI. Alternatively: Hexadecanoyl-[acp] + NADP+ <=> trans-Hexadec-2-enoyl-[acp] + NADPH + H+ (R04970, EC 1.3.1.10). Catalysed by enoyl-[acyl-carrier protein] reductase I: fabI.

## Fatty acid biosynthesis, initiation (module M00082, complete in this genome)
(1) Acetyl-CoA => Malonyl-CoA. ATP + Acetyl-CoA + HCO3- <=> ADP + Orthophosphate + Malonyl-CoA (R00742, EC 6.4.1.2). Catalysed by acetyl-CoA carboxylase, biotin carboxylase subunit: accC (OJF2_69030); acetyl-CoA carboxylase carboxyl transferase subunit alpha: accA (OJF2_29600); acetyl-CoA carboxylase carboxyl transferase subunit beta: accD (OJF2_67710); acetyl-CoA carboxylase biotin carboxyl carrier protein: accB (OJF2_69020).
(2) Malonyl-CoA => Malonyl-[acyl-carrier protein]. Malonyl-CoA + Acyl-carrier protein <=> CoA + Malonyl-[acyl-carrier protein] (R01626, EC 2.3.1.39). Catalysed by [acyl-carrier-protein] S-malonyltransferase: fabD (OJF2_08160).
(3) From the substrate of step 1: Acetyl-CoA => Acetyl-[acyl-carrier protein]. Reaction R01624. No gene is listed for this step.
(4) Acetyl-[acyl-carrier protein] + Malonyl-[acyl-carrier protein] => Acetoacetyl-[acp]. Reaction R04355 (fabF_1, fabF_2, fabF_3, fabF_4, fabF_5, fabF_6, fabF_7, fabF_8), as in step 1 of module M00083.
  Alternative to steps 3-4: Acetyl-CoA + Malonyl-[acyl-carrier protein] => Acetoacetyl-[acp]. Acetyl-CoA + Malonyl-[acyl-carrier protein] <=> Acetoacetyl-[acp] + CoA + CO2 (R10707, EC 2.3.1.180). Catalysed by 3-oxoacyl-[acyl-carrier-protein] synthase III: fabH_1 (OJF2_49040).

## Further reactions
  3-Oxohexanoyl-CoA <=> Butanoyl-CoA + Acetyl-CoA. Acetyl-CoA + Butanoyl-CoA <=> CoA + 3-Oxohexanoyl-CoA (R01177, EC 2.3.1.9). Catalysed by acetyl-CoA C-acetyltransferase: thlA (OJF2_37010).
  Acetoacetyl-CoA <=> Acetyl-CoA. 2 Acetyl-CoA <=> CoA + Acetoacetyl-CoA (R00238, EC 2.3.1.9). Catalysed by acetyl-CoA C-acetyltransferase: thlA.
  Hexadecanoyl-[acp] => 3-Oxostearoyl-[acp]. Hexadecanoyl-[acp] + Malonyl-[acyl-carrier protein] <=> 3-Oxostearoyl-[acp] + Acyl-carrier protein + CO2 (R07762, EC 2.3.1.179). Catalysed by 3-oxoacyl-[acyl-carrier-protein] synthase II: fabF_1, fabF_2, fabF_3, fabF_4, fabF_5, fabF_6, fabF_7, fabF_8.
  3-Oxostearoyl-[acp] => (3R)-3-Hydroxyoctadecanoyl-[acyl-carrier protein]. 3-Oxostearoyl-[acp] + NADPH + H+ <=> (3R)-3-Hydroxyoctadecanoyl-[acyl-carrier protein] + NADP+ (R07763, EC 1.1.1.100). Catalysed by 3-oxoacyl-[acyl-carrier protein] reductase: fabG_2, fabG_3, fabG_5, fabG_7, fabG_10, bdcA, fabG_13, fabG_14, fabG_16.
  (3R)-3-Hydroxyoctadecanoyl-[acyl-carrier protein] => (2E)-Octadecenoyl-[acp]. (3R)-3-Hydroxyoctadecanoyl-[acyl-carrier protein] <=> (2E)-Octadecenoyl-[acp] + H2O (R07764, EC 2.3.1.-, 4.2.1.-). Catalysed by 3-hydroxyacyl-[acyl-carrier-protein] dehydratase: fabZ_1, fabZ_2, fabZ_3.
  (2E)-Octadecenoyl-[acp] => Octadecanoyl-[acyl-carrier protein]. (2E)-Octadecenoyl-[acp] + NADH + H+ <=> Octadecanoyl-[acyl-carrier protein] + NAD+ (R07765, EC 1.3.1.9). Catalysed by enoyl-[acyl-carrier protein] reductase I: fabI.

## Modules complete in this genome
  Fatty acid biosynthesis, initiation (M00082)
  Fatty acid biosynthesis, elongation (M00083)

## Related pathways
  Citrate cycle (TCA cycle)
